SRR22360836_bin.7 (ParkinsonLab/Chicken_microbiome): p-cymene degradation to p-cumate
Organism: an organism or community that the file does not name
5 reactions and 3 genes.

1. Benzaldehyde:NAD+ oxidoreductase (rxn01032_c0), EC 1.2.1.29
   H2O + NAD + Benzaldehyde ⇌ 2 H+ + NADH + Benzoate  (cytosol)
   Genes: k141_30566_2857_1433

2. Gentisate aldehyde:NAD+ oxidoreductase (rxn01918_c0), EC 1.2.1.29
   H2O + NAD + Gentisate aldehyde ⇌ 2 H+ + NADH + Gentisate  (cytosol)
   Genes: k141_30566_2893_1448

3. 4-Hydroxyphenylacetaldehyde:NAD+ oxidoreductase (rxn01943_c0), EC 1.2.1.29
   H2O + NAD + 4-Hydroxyphenylacetaldehyde ⇌ 2 H+ + NADH + 4-Hydroxyphenylacetate  (cytosol)
   Genes: k141_30566_2932_1442

4. 3,4-Dihydroxyphenylacetaldehyde:NAD+ oxidoreductase (rxn02364_c0), EC 1.2.1.29
   H2O + NAD + Protocatechuatealdehyde ⇌ 2 H+ + NADH + Homoprotocatechuate  (cytosol)
   Genes: k141_30566_2932_1442

5. p-cumic aldehyde:NAD+ oxidoreductase (rxn03550_c0), EC 1.2.1.29
   H2O + NAD + Cuminaldehyde ⇌ 2 H+ + NADH + p-Cumate  (cytosol)
   Genes: k141_30566_2893_1448

Genes: k141_30566_2857_1433, k141_30566_2893_1448, k141_30566_2932_1442